Glycolysis / Gluconeogenesis in Chlamydia trachomatis IU824
Subsystem of 1260222.3 (emmamglass/PATHGENN), a genome-scale metabolic model of Chlamydia trachomatis IU824. It holds 18 reactions and 15 genes.
The model file names no subsystems; reactions are grouped by the subsystem or pathway that their identifiers have in BiGG, VMH, KEGG or MetaCyc, so a group may be only a fragment of its pathway.
Gene identifiers with a prefix, such as ctrd:SOTOND1_00592, appear to be sequence matches in KEGG and can belong to other species.

- NAD + Dihydrolipoamide-E ⇌ Enzyme N6-(lipoyl)lysine + NADH + H+ in the cytosol. Enzyme N6-(Dihydrolipoyl)Lysine:Nad+ Oxidoreductase; Dihydrolipoyl Dehydrogenase (EC 1.8.1.4), encoded by ctrd:SOTOND1_00592.
- Oxaloacetate + ITP → Phosphoenolpyruvate + IDP + CO2 in the cytosol. Itp:Oxaloacetate Carboxy-Lyase (Adding Itp; Phosphoenolpyruvate-Forming) (EC 4.1.1.32), encoded by ctrd:SOTOND1_00757.
- GTP + Oxaloacetate ⇌ CO2 + GDP + Phosphoenolpyruvate in the cytosol. Gtp:Oxaloacetate Carboxy-Lyase (Adding Gtp;Phosphoenolpyruvate-Forming) (EC 4.1.1.32), encoded by ctrd:SOTOND1_00757.
- ADP + Phosphoenolpyruvate + H+ ⇌ ATP + Pyruvate in the cytosol. ATP:pyruvate 2-O-phosphotransferase (EC 2.7.1.40), encoded by ctrd:SOTOND1_00350.
- Pyruvate + TPP + H+ → 2-Hydroxyethyl-ThPP + CO2 in the cytosol. pyruvate dehydrogenase E1 component alpha subunit (EC 1.2.4.1, 2.2.1.6, 4.1.1.1), encoded by ctrd:SOTOND1_00255 or ctrp:L11322_00252.
- Lipoamide + 2-Hydroxyethyl-ThPP ⇌ TPP + S-Acetyldihydrolipoamide in the cytosol. 2-(alpha-Hydroxyethyl)thiamine diphosphate:lipoamide (EC 1.2.4.1), encoded by ctrd:SOTOND1_00255 or ctrp:L11322_00252.
- Acetyl-CoA + Dihydrolipoamide ⇌ CoA + S-Acetyldihydrolipoamide in the cytosol. DIHYDLIPACETRANS-RXN (EC 2.3.1.12), encoded by ctrd:SOTOND1_00257.
- 2-Phospho-D-glycerate ⇌ H2O + Phosphoenolpyruvate in the cytosol. 14-3-2-protein (EC 4.2.1.11), encoded by ctrd:SOTOND1_00622.
- 3-Phosphoglycerate + ATP ⇌ 1,3-Bisphospho-D-glycerate + ADP in the cytosol. 3-PGK (EC 2.7.2.3), encoded by ctri:BN197_7031.
- NAD + Phosphate + Glyceraldehyde3-phosphate ⇌ NADH + H+ + 1,3-Bisphospho-D-glycerate in the cytosol. 3-phosphoglyceraldehyde dehydrogenase (EC 1.2.1.12, 1.2.1.59), encoded by ctrd:SOTOND1_00538.
- Glucose-1-phosphate ⇌ D-glucose-6-phosphate in the cytosol. Phosphoglucomutase (EC 5.4.2.2, 5.4.2.5), encoded by salx:SALLE_v1c03860.
- D-glucose-6-phosphate ⇌ beta-D-Glucose 6-phosphate in the cytosol. Glucose-6-Phosphate Isomerase (EC 5.1.3.15, 5.3.1.9), encoded by ctg:E11023_01970.
- beta-D-Glucose 6-phosphate ⇌ D-fructose-6-phosphate in the cytosol. Glucose-6-Phosphate Isomerase (EC 5.3.1.9), encoded by ctg:E11023_01970.
- 6-O-phosphonato-alpha-D-glucopyranose ⇌ 6-O-phosphonato-beta-D-fructofuranose in the cytosol. RXN-6182 (EC 5.3.1.9), encoded by ctg:E11023_01970.
- ATP + 6-O-phosphonato-beta-D-fructofuranose ⇌ ADP + H+ + 1,6-di-O-phosphonato-beta-D-fructofuranose in the cytosol. 6-phosphofructokinase (EC 2.7.1.11), encoded by ctd:CTDEC_0205.
- 1,6-di-O-phosphonato-beta-D-fructofuranose ⇌ Glycerone-phosphate + Glyceraldehyde3-phosphate in the cytosol. 1,6-Diphosphofructose aldolase (EC 4.1.2.13), encoded by ctr:CT_215.
- Glyceraldehyde3-phosphate ⇌ Glycerone-phosphate in the cytosol. Triosephosphate Isomerase (EC 5.3.1.1), encoded by ctrd:SOTOND1_00345.
- 3-Phosphoglycerate ⇌ 2-Phospho-D-glycerate in the cytosol. 2-Phospho-D-glycerate 2,3-phosphomutase (EC 5.4.2.1, 5.4.2.11, 5.4.2.12), encoded by ctrd:SOTOND1_00769.